A KEGG organism pathway
Organism: Escherichia coli LY180 (Prokaryotes > Bacteria > Enterobacteria > Escherichia)
Genes are placed on KEGG's reference pathway by orthology. The organism may not use every step.

Interactions and regulation (reference wiring, genes placed by orthology):
* LY180_12435 [ptsI] activates LY180_12430 [ptsH] by phosphorylation.
* LY180_12430 [ptsH] activates the complex of LY180_12440 [crr] + LY180_05710 [ptsG], LY180_03625 [nagE], the complex of LY180_08455 [malX] + LY180_12440 [crr], LY180_07210 [bglF]/LY180_19275 [bglF], the complex of LY180_13760 [ascF] + LY180_12440 [crr], the complex of LY180_22265 [treB] + LY180_12440 [crr], the complex of murP + LY180_12440 [crr], the complex of LY180_07855 [celB]/LY180_09040 [celB] + LY180_07860 [celA]/LY180_09045 [celA] + LY180_07850 [celC]/LY180_09035 [celC], cmtB/LY180_15115 [mtlA]/LY180_18525 [mtlA], LY180_03855 [mngA], the complex of LY180_09470 [manZ] + LY180_09465 [manY] + LY180_09460 [manX], the complex of LY180_16180 [agaV] + LY180_16190 [agaE] + LY180_16185 [agaW] + LY180_16195 [agaF], the complex of LY180_16215 [agaB] + LY180_16195 [agaF] + LY180_16225 [agaD] + LY180_16220 [agaC], the complex of srlE + LY180_13700 [srlB] + srlA, the complex of LY180_10945 [gatB] + gatC + LY180_10950 [gatA] and the complex of LY180_22030 [ulaA] + LY180_22040 [ulaC] by phosphorylation.
* The complex of LY180_12440 [crr] + LY180_05710 [ptsG] is linked to D-Glucose 6-phosphate (relation type not given).
* The complex of LY180_09470 [manZ] + LY180_09465 [manY] + LY180_09460 [manX] is linked to D-Mannose 6-phosphate (relation type not given).
* LY180_03625 [nagE] is linked to N-Acetyl-D-glucosamine 6-phosphate (relation type not given).
* The complex of LY180_08455 [malX] + LY180_12440 [crr] is linked to Maltose 6'-phosphate/D-Glucose 6-phosphate (relation type not given).
* LY180_07210 [bglF]/LY180_19275 [bglF] is linked to Arbutin 6-phosphate/Salicin 6-phosphate (relation type not given).
* The complex of LY180_13760 [ascF] + LY180_12440 [crr] is linked to Arbutin 6-phosphate/Salicin 6-phosphate/6-Phospho-beta-D-glucosyl-(1,4)-D-glucose (relation type not given).
* The complex of LY180_16215 [agaB] + LY180_16195 [agaF] + LY180_16225 [agaD] + LY180_16220 [agaC] is linked to D-Galactosamine 6-phosphate (relation type not given).
* The complex of LY180_16180 [agaV] + LY180_16190 [agaE] + LY180_16185 [agaW] + LY180_16195 [agaF] is linked to N-Acetyl-D-galactosamine 6-phosphate (relation type not given).
* The complex of murP + LY180_12440 [crr] is linked to N-Acetylmuramic acid 6-phosphate (relation type not given).
* The complex of LY180_22265 [treB] + LY180_12440 [crr] is linked to alpha,alpha'-Trehalose 6-phosphate (relation type not given).
* The complex of LY180_10945 [gatB] + gatC + LY180_10950 [gatA] is linked to Galactitol 1-phosphate (relation type not given).
* The complex of srlE + LY180_13700 [srlB] + srlA is linked to Sorbitol 6-phosphate (relation type not given).
* LY180_03855 [mngA] is linked to 2-O-(6-Phospho-alpha-mannosyl)-D-glycerate (relation type not given).
* cmtB/LY180_15115 [mtlA]/LY180_18525 [mtlA] is linked to D-Mannitol 1-phosphate (relation type not given).
* The complex of LY180_22030 [ulaA] + LY180_22040 [ulaC] is linked to L-Ascorbate 6-phosphate (relation type not given).
* The complex of LY180_07855 [celB]/LY180_09040 [celB] + LY180_07860 [celA]/LY180_09045 [celA] + LY180_07850 [celC]/LY180_09035 [celC] is linked to N,N'-Diacetylchitobiose 6'-phosphate/6-Phospho-beta-D-glucosyl-(1,4)-D-glucose (relation type not given).
* LY180_12435 [ptsI] activates LY180_11335 [fruB]/LY180_12430 [ptsH] by phosphorylation.
* LY180_11335 [fruB]/LY180_12430 [ptsH] activates LY180_11325 [fruA] by phosphorylation.
* D-Glucose is linked to the complex of LY180_12440 [crr] + LY180_05710 [ptsG] (relation type not given).
* D-Mannose is linked to the complex of LY180_09470 [manZ] + LY180_09465 [manY] + LY180_09460 [manX] (relation type not given).
* fruK is linked to beta-D-Fructose 1,6-bisphosphate (relation type not given).
* N-Acetyl-D-glucosamine is linked to LY180_03625 [nagE] (relation type not given).
* Maltose/D-Glucose is linked to the complex of LY180_08455 [malX] + LY180_12440 [crr] (relation type not given).
* LY180_14525 [ptsP] activates LY180_16555 [ptsO] by phosphorylation.
* LY180_16555 [ptsO] activates LY180_16545 [ptsN] by phosphorylation.
* Arbutin/Salicin is linked to LY180_07210 [bglF]/LY180_19275 [bglF] (relation type not given).
* Arbutin/Salicin/Cellobiose is linked to the complex of LY180_13760 [ascF] + LY180_12440 [crr] (relation type not given).
* N-Acetyl-D-galactosamine is linked to the complex of LY180_16180 [agaV] + LY180_16190 [agaE] + LY180_16185 [agaW] + LY180_16195 [agaF] (relation type not given).
* D-Galactosamine is linked to the complex of LY180_16215 [agaB] + LY180_16195 [agaF] + LY180_16225 [agaD] + LY180_16220 [agaC] (relation type not given).
* Nitrogen is linked to LY180_16545 [ptsN] (relation type not given).
* alpha,alpha-Trehalose is linked to the complex of LY180_22265 [treB] + LY180_12440 [crr] (relation type not given).
* N-Acetylmuramate is linked to the complex of murP + LY180_12440 [crr] (relation type not given).
* D-Sorbitol is linked to the complex of srlE + LY180_13700 [srlB] + srlA (relation type not given).
* Galactitol is linked to the complex of LY180_10945 [gatB] + gatC + LY180_10950 [gatA] (relation type not given).
* Mannitol is linked to cmtB/LY180_15115 [mtlA]/LY180_18525 [mtlA] (relation type not given).
* 2-O-(alpha-D-Mannosyl)-D-glycerate is linked to LY180_03855 [mngA] (relation type not given).
* Ascorbate is linked to the complex of LY180_22030 [ulaA] + LY180_22040 [ulaC] (relation type not given).
* Cellobiose/Chitobiose is linked to the complex of LY180_07855 [celB]/LY180_09040 [celB] + LY180_07860 [celA]/LY180_09045 [celA] + LY180_07850 [celC]/LY180_09035 [celC] (relation type not given).

Genes:
* LY180_12435: phosphoenolpyruvate-protein phosphotransferase [K08483; EC 2.7.3.9]
* LY180_12430: PTS sugar transporter [K02784]
* LY180_12440: PTS glucose transporter subunit IIA [K02777; EC 2.7.1.-]
* LY180_05710: PTS glucose transporter subunit IIBC [K02779; EC 2.7.1.199]
* LY180_03625: PTS N-acetylglucosamine transporter subunit IIABC [K02804; EC 2.7.1.193]
* LY180_08455: PTS maltose transporter subunit IICB [K02791; EC 2.7.1.199, 2.7.1.208]
* LY180_07210: PTS glucose transporter subunit IIA [K02757; EC 2.7.1.-]
* LY180_19275: PTS glucose transporter subunit IIA [K02757; EC 2.7.1.-]
* LY180_13760: PTS cellobiose transporter subunit IIBC [K02753; EC 2.7.1.-]
* LY180_19075: PTS alpha-glucoside transporter subunit IIBC [K02750; EC 2.7.1.208, 2.7.1.-]
* LY180_22265: PTS maltose transporter subunit IIBC [K02819; EC 2.7.1.201]
* murP (LY180_12495): PTS N-acetylmuramic acid transporter subunit IIBC [K11192; EC 2.7.1.192]
* cmtB (LY180_15120): PTS mannitol transporter subunit IIA [K02798; EC 2.7.1.197]
* LY180_15115: PTS mannitol transporter subunit IIBC [K02800; EC 2.7.1.197]
* LY180_18525: PTS mannitol transporter subunit IIABC [K02800; EC 2.7.1.197]
* LY180_03855: PTS fructose transporter subunit IIB [K11200; EC 2.7.1.195]
* LY180_07850: PTS N'-diacetylchitobiose transporter subunit IIA [K02759; EC 2.7.1.196, 2.7.1.205]
* LY180_09035: PTS N'-diacetylchitobiose transporter subunit IIA [K02759; EC 2.7.1.196, 2.7.1.205]
* LY180_07860: PTS N'-diacetylchitobiose transporter subunit IIB [K02760; EC 2.7.1.196, 2.7.1.205]
* LY180_09045: PTS N'-diacetylchitobiose transporter subunit IIB [K02760; EC 2.7.1.196, 2.7.1.205]
* LY180_07855: PTS cellobiose transporter subunit IIC [K02761]
* LY180_09040: PTS N'-diacetylchitobiose transporter subunit IIC [K02761]
* LY180_09460: PTS mannose transporter subunit IIAB [K02794; EC 2.7.1.191]
* LY180_09465: PTS mannose transporter subunit IIC [K02795]
* LY180_09470: PTS mannose transporter subunit IID [K02796]
* LY180_16195: PTS N-acetylgalactosamine transporter subunit IIA [K02744; EC 2.7.1.-]
* LY180_16180: PTS N-acetylgalactosamine transporter subunit IIB [K02745; EC 2.7.1.-]
* LY180_16185: PTS N-acetylgalactosamine transporter subunit IIC [K02746]
* LY180_16190: PTS N-acetylgalactosamine transporter subunit IID [K02747]
* LY180_16215: PTS N-acetylgalactosamine transporter subunit IIB [K10984; EC 2.7.1.-]
* LY180_16220: PTS N-acetylgalactosamine transporter subunit IIC [K10985]
* LY180_16225: PTS N-acetylgalactosamine transporter subunit IID [K10986]
* LY180_13700: PTS sorbitol transporter subunit IIA [K02781; EC 2.7.1.198]
* srlE (LY180_13695): PTS sorbitol transporter subunit IIB [K02782; EC 2.7.1.198]
* srlA (LY180_13690): PTS sorbitol transporter subunit IIC [K02783]
* LY180_10950: PTS galactitol transporter subunit IIA [K02773; EC 2.7.1.200]
* LY180_10945: PTS galactitol transporter subunit IIB [K02774; EC 2.7.1.200]
* gatC (LY180_10940): PTS galactitol transporter subunit IIC [K02775]
* LY180_22040: PTS ascorbate transporter subunit IIA [K02821; EC 2.7.1.194]
* LY180_22030: PTS ascorbate transporter subunit IIC [K03475]
* LY180_11335: PTS fructose transporter subunit IIA [K11183; EC 2.7.1.202]
* LY180_11325: PTS fructose transporter subunit IIBC [K02770; EC 2.7.1.202]
* fruK (LY180_11330): 1-phosphofructokinase [K00882; EC 2.7.1.56]
* LY180_14525: phosphoenolpyruvate-protein phosphotransferase [K08484; EC 2.7.3.9]
* LY180_16555: phosphohistidinoprotein-hexose phosphotransferase [K08485]
* LY180_16545: PTS sugar transporter subunit IIA [K02806; EC 2.7.1.-]

This pathway is Phosphotransferase system (PTS) - Escherichia coli LY180.
KEGG pathway ecol02060
Class: Environmental Information Processing > Membrane transport
